Steroid degradation - Massilia sp. YMA4
KEGG pathway masy00984
Organism: Massilia sp. YMA4 (Prokaryotes > Bacteria > Betaproteobacteria > Massilia)
Genes are placed on KEGG's reference pathway by orthology. The organism may not use every step.
Class: Metabolism > Xenobiotics biodegradation and metabolism

## Reactions
- Cholesterol => Cholest-4-en-3-one. Cholesterol + Oxygen <=> Cholest-4-en-3-one + Hydrogen peroxide (R01459, EC 1.1.3.6). Catalysed by cholesterol oxidase: DPH57_00695.
- 3-[(3aS,4S,5R,7aS)-5-Hydroxy-7a-methyl-1-oxooctahydro-1H-inden-4-yl]-3-oxopropanoyl-CoA => Acetyl-CoA + (3aS,4S,5R,7aS)-5-Hydroxy-7a-methyl-1-oxooctahydro-1H-indene-4-carboxyl-CoA. 3-[(3aS,4S,5R,7aS)-5-Hydroxy-7a-methyl-1-oxooctahydro-1H-inden-4-yl]-3-oxopropanoyl-CoA + CoA <=> (3aS,4S,5R,7aS)-5-Hydroxy-7a-methyl-1-oxooctahydro-1H-indene-4-carboxyl-CoA + Acetyl-CoA (R13479, EC 2.3.1.16). Catalysed by acetyl-CoA acyltransferase: DPH57_06705, DPH57_23450, DPH57_24670.
- 9-Carboxy-6-methyl-3,7-dioxononanoyl-CoA => Acetyl-CoA + 7-Carboxy-4-methyl-5-oxoheptanoyl-CoA. 9-Carboxy-6-methyl-3,7-dioxononanoyl-CoA + CoA <=> 7-Carboxy-4-methyl-5-oxoheptanoyl-CoA + Acetyl-CoA (R13483, EC 2.3.1.16). Catalysed by acetyl-CoA acyltransferase: DPH57_06705, DPH57_23450, DPH57_24670.
- (25R)-3-Oxocholest-4-en-26-oyl-CoA <=> (25S)-3-Oxocholest-4-en-26-oyl-CoA (R13462, EC 5.1.99.4). Catalysed by alpha-methylacyl-CoA racemase: DPH57_01975.
- 3,24-Dioxocholest-4-en-26-oyl-CoA => Propanoyl-CoA + 3-Oxochol-4-en-24-oyl-CoA. 3,24-Dioxocholest-4-en-26-oyl-CoA + CoA <=> 3-Oxochol-4-en-24-oyl-CoA + Propanoyl-CoA (R13467, EC 2.3.1.16). Catalysed by acetyl-CoA acyltransferase: DPH57_06705, DPH57_23450, DPH57_24670.
- 3,22-Dioxochol-4-en-24-oyl-CoA => Acetyl-CoA + 3-Oxopregnene-20-carboxyl-CoA. 3,22-Dioxochol-4-en-24-oyl-CoA + CoA <=> 3-Oxopregnene-20-carboxyl-CoA + Acetyl-CoA (R13471, EC 2.3.1.16). Catalysed by acetyl-CoA acyltransferase: DPH57_06705, DPH57_23450, DPH57_24670.
